BiGGr 562_22351: Glutamate metabolism
Organism: Escherichia coli (genome 562.22351)
4 reactions and 6 genes.
The model file names no subsystems; reactions are grouped by the subsystem or pathway that their identifiers have in BiGG, VMH, KEGG or MetaCyc, so a group may be only a fragment of its pathway.

1. glutaminase, EC 1.4.1.13, 1.4.7.1, 3.5.1.2
   L-glutamine + H2O -> L-glutamate(1-) + ammonium  (periplasm)
   Genes: PMKJLEBF_00471

2. Glutamate Decarboxylase, EC 4.1.1.15
   L-glutamate(1-) + hydron -> gamma-aminobutyric acid + CO2  (cytosol)
   Genes: PMKJLEBF_04770 or PMKJLEBF_01972

3. glutamate synthase (NADPH), EC 1.4.1.13
   2-oxoglutarate(2-) + L-glutamine + hydron + NADPH(4-) -> 2 L-glutamate(1-) + NADP(3-)  (cytosol)
   Genes: PMKJLEBF_00112 and PMKJLEBF_00113

4. glutamine synthetase, EC 6.3.1.2
   ATP(4-) + L-glutamate(1-) + ammonium -> ADP(3-) + L-glutamine + hydron + phosphate  (cytosol)
   Genes: PMKJLEBF_04394